Metabolic pathways - Yersinia pseudotuberculosis IP 32953 (serotype 1) (part 2 of 9)
KEGG pathway ypo01100
Organism: Yersinia pseudotuberculosis IP 32953 (serotype 1) (Prokaryotes > Bacteria > Enterobacteria > Yersinia)
Projected from a reference pathway through KEGG orthologs, so not all of it need apply to this organism.

Citrate cycle (TCA cycle, Krebs cycle) (module M00009, complete in this genome)
7) Succinyl-CoA <=> Succinate. ATP + Succinate + CoA <=> ADP + Orthophosphate + Succinyl-CoA (R00405, EC 6.2.1.5). Catalysed by succinyl-CoA synthetase alpha subunit: sucD (BZ17_1387); succinyl-CoA synthetase beta subunit: sucC (BZ17_1388).
8) Succinate <=> Fumarate. Quinone + Succinate <=> Hydroquinone + Fumarate (R02164, EC 1.3.5.1). Catalysed by succinate dehydrogenase flavoprotein subunit: sdhA (BZ17_1392); succinate dehydrogenase iron-sulfur subunit: sdhB (BZ17_1391); succinate dehydrogenase cytochrome b subunit: sdhC (BZ17_1394); succinate dehydrogenase membrane anchor subunit: sdhD (BZ17_1393); succinate dehydrogenase flavoprotein subunit: frdA (BZ17_2156); succinate dehydrogenase iron-sulfur subunit: frdB (BZ17_2157); succinate dehydrogenase subunit C: frdC (BZ17_2158); succinate dehydrogenase subunit D: frdD (BZ17_2159).
9) Fumarate <=> (S)-Malate. (S)-Malate <=> Fumarate + H2O (R01082, EC 4.2.1.2). Catalysed by fumarate hydratase, class I: fumA (BZ17_1760); fumarate hydratase, class II: fumC (BZ17_275).
10) (S)-Malate <=> Oxaloacetate. (S)-Malate + NAD+ <=> Oxaloacetate + NADH + H+ (R00342, EC 1.1.1.37). Catalysed by malate dehydrogenase: mdh (BZ17_2105).

Valine/isoleucine biosynthesis, pyruvate => valine / 2-oxobutanoate => isoleucine (module M00019, complete in this genome)
1) Pyruvate <=> (S)-2-Acetolactate. (S)-2-Acetolactate + CO2 <=> 2 Pyruvate (R00226, EC 2.2.1.6). Catalysed by acetolactate synthase I/II/III large subunit: ilvB (BZ17_1880), ilvB (BZ17_244), ilvB (BZ17_2456); acetolactate synthase I/III small subunit: ilvN (BZ17_1879), ilvN (BZ17_243); acetolactate synthase II small subunit: ilvM (BZ17_2455).
2) (S)-2-Acetolactate <=> 3-Hydroxy-3-methyl-2-oxobutanoic acid (R05071, EC 1.1.1.86). Catalysed by ketol-acid reductoisomerase: ilvC (BZ17_2445).
3) 3-Hydroxy-3-methyl-2-oxobutanoic acid => (R)-2,3-Dihydroxy-3-methylbutanoate. (R)-2,3-Dihydroxy-3-methylbutanoate + NADP+ <=> 3-Hydroxy-3-methyl-2-oxobutanoic acid + NADPH + H+ (R04440, EC 1.1.1.86). Catalysed by ketol-acid reductoisomerase: ilvC.
Alternative to steps 2-3: (S)-2-Acetolactate => (R)-2,3-Dihydroxy-3-methylbutanoate. (R)-2,3-Dihydroxy-3-methylbutanoate + NADP+ <=> (S)-2-Acetolactate + NADPH + H+ (R04439, EC 1.1.1.86). Catalysed by ketol-acid reductoisomerase: ilvC.
4) (R)-2,3-Dihydroxy-3-methylbutanoate <=> 3-Methyl-2-oxobutanoic acid. (R)-2,3-Dihydroxy-3-methylbutanoate <=> 3-Methyl-2-oxobutanoic acid + H2O (R04441, EC 4.2.1.9). Catalysed by dihydroxy-acid dehydratase: ilvD (BZ17_2453).
5) 3-Methyl-2-oxobutanoic acid <=> L-Valine. L-Valine + 2-Oxoglutarate <=> 3-Methyl-2-oxobutanoic acid + L-Glutamate (R01214, EC 2.6.1.42). Catalysed by branched-chain amino acid aminotransferase: ilvE (BZ17_2454).
6) New starting compound: 2-Oxobutanoate <=> (S)-2-Aceto-2-hydroxybutanoate. Pyruvate + 2-Oxobutanoate <=> (S)-2-Aceto-2-hydroxybutanoate + CO2 (R08648, EC 2.2.1.6). Catalysed by acetolactate synthase I/II/III large subunit: ilvB; acetolactate synthase I/III small subunit: ilvN; acetolactate synthase II small subunit: ilvM.
7) (S)-2-Aceto-2-hydroxybutanoate <=> (R)-3-Hydroxy-3-methyl-2-oxopentanoate (R05069, EC 1.1.1.86). Catalysed by ketol-acid reductoisomerase: ilvC.
8) (R)-3-Hydroxy-3-methyl-2-oxopentanoate => (R)-2,3-Dihydroxy-3-methylpentanoate. (R)-2,3-Dihydroxy-3-methylpentanoate + NADP+ <=> (R)-3-Hydroxy-3-methyl-2-oxopentanoate + NADPH + H+ (R05068, EC 1.1.1.86). Catalysed by ketol-acid reductoisomerase: ilvC.
9) (R)-2,3-Dihydroxy-3-methylpentanoate <=> (S)-3-Methyl-2-oxopentanoic acid. (R)-2,3-Dihydroxy-3-methylpentanoate <=> (S)-3-Methyl-2-oxopentanoic acid + H2O (R05070, EC 4.2.1.9). Catalysed by dihydroxy-acid dehydratase: ilvD.
10) (S)-3-Methyl-2-oxopentanoic acid <=> L-Isoleucine. L-Isoleucine + 2-Oxoglutarate <=> (S)-3-Methyl-2-oxopentanoic acid + L-Glutamate (R02199, EC 2.6.1.42). Catalysed by branched-chain amino acid aminotransferase: ilvE.

Methionine salvage pathway (module M00034, complete in this genome)
1) L-Methionine <=> S-Adenosyl-L-methionine. Orthophosphate + Diphosphate + S-Adenosyl-L-methionine <=> ATP + L-Methionine + H2O (R00177, EC 2.5.1.6). Catalysed by S-adenosylmethionine synthetase: metK (BZ17_3407).
2) S-Adenosyl-L-methionine <=> S-Adenosylmethioninamine. S-Adenosyl-L-methionine + H+ <=> S-Adenosylmethioninamine + CO2 (R00178, EC 4.1.1.50). Catalysed by S-adenosylmethionine decarboxylase: speD (BZ17_1836).
3) S-Adenosylmethioninamine <=> 5'-Methylthioadenosine. S-Adenosylmethioninamine + Putrescine <=> 5'-Methylthioadenosine + Spermidine (R01920, EC 2.5.1.16). Catalysed by spermidine synthase: speE (BZ17_1835).
4) 5'-Methylthioadenosine <=> 5-Methylthio-D-ribose. 5'-Methylthioadenosine + H2O <=> Adenine + 5-Methylthio-D-ribose (R01401, EC 3.2.2.9). Catalysed by adenosylhomocysteine nucleosidase: mtnN (BZ17_1808).
5) 5-Methylthio-D-ribose <=> S-Methyl-5-thio-D-ribose 1-phosphate. ATP + 5-Methylthio-D-ribose <=> ADP + S-Methyl-5-thio-D-ribose 1-phosphate (R04143, EC 2.7.1.100). Catalysed by 5-methylthioribose kinase: mtnK (BZ17_1668).
Alternative to steps 4-5: 5'-Methylthioadenosine <=> S-Methyl-5-thio-D-ribose 1-phosphate. 5'-Methylthioadenosine + Orthophosphate <=> Adenine + S-Methyl-5-thio-D-ribose 1-phosphate (R01402, EC 2.4.2.28). Catalysed by purine-nucleoside/S-methyl-5'-thioadenosine phosphorylase / adenosine deaminase: BZ17_1704.
6) S-Methyl-5-thio-D-ribose 1-phosphate <=> S-Methyl-5-thio-D-ribulose 1-phosphate (R04420, EC 5.3.1.23). Catalysed by methylthioribose-1-phosphate isomerase: mtnA (BZ17_1669).
7) S-Methyl-5-thio-D-ribulose 1-phosphate <=> 2,3-Diketo-5-methylthiopentyl-1-phosphate. S-Methyl-5-thio-D-ribulose 1-phosphate <=> 2,3-Diketo-5-methylthiopentyl-1-phosphate + H2O (R07392, EC 4.2.1.109). Catalysed by methylthioribulose-1-phosphate dehydratase: mtnB (BZ17_1672).
8) 2,3-Diketo-5-methylthiopentyl-1-phosphate <=> 2-Hydroxy-3-keto-5-methylthiopentenyl-1-phosphate. Reaction R07393. No gene is listed for this step.
9) 2-Hydroxy-3-keto-5-methylthiopentenyl-1-phosphate <=> 1,2-Dihydroxy-5-(methylthio)pent-1-en-3-one. Reaction R07394. No gene is listed for this step.
Alternative to steps 8-9: 2,3-Diketo-5-methylthiopentyl-1-phosphate <=> 1,2-Dihydroxy-5-(methylthio)pent-1-en-3-one. 2,3-Diketo-5-methylthiopentyl-1-phosphate + H2O <=> 1,2-Dihydroxy-5-(methylthio)pent-1-en-3-one + Orthophosphate (R07395, EC 3.1.3.77). Catalysed by enolase-phosphatase E1: mtnC (BZ17_1671).
10) 1,2-Dihydroxy-5-(methylthio)pent-1-en-3-one <=> 4-Methylthio-2-oxobutanoic acid. 1,2-Dihydroxy-5-(methylthio)pent-1-en-3-one + Oxygen <=> 4-Methylthio-2-oxobutanoic acid + Formate (R07364, EC 1.13.11.54). Catalysed by 1,2-dihydroxy-3-keto-5-methylthiopentene dioxygenase: mtnD (BZ17_1670).
11) 4-Methylthio-2-oxobutanoic acid <=> L-Methionine. 4-Methylthio-2-oxobutanoic acid + L-Glutamate <=> L-Methionine + 2-Oxoglutarate (R07396, EC 2.6.1.57). Catalysed by aromatic-amino-acid transaminase: tyrB (BZ17_2193).

Heme biosynthesis, plants and bacteria, glutamate => heme (module M00121, complete in this genome)
1) L-Glutamate <=> L-Glutamyl-tRNA(Glu). tRNA(Glu) + L-Glutamate + ATP <=> L-Glutamyl-tRNA(Glu) + Diphosphate + AMP (R05578, EC 6.1.1.17). Catalysed by glutamyl-tRNA synthetase: gltX (BZ17_3926).
2) L-Glutamyl-tRNA(Glu) <=> (S)-4-Amino-5-oxopentanoate. L-Glutamyl-tRNA(Glu) + NADPH + H+ <=> (S)-4-Amino-5-oxopentanoate + tRNA(Glu) + NADP+ (R04109, EC 1.2.1.70). Catalysed by glutamyl-tRNA reductase: hemA (BZ17_463).
3) (S)-4-Amino-5-oxopentanoate <=> 5-Aminolevulinate. 5-Aminolevulinate <=> (S)-4-Amino-5-oxopentanoate (R02272, EC 5.4.3.8). Catalysed by glutamate-1-semialdehyde 2,1-aminomutase: hemL (BZ17_1813).
4) 5-Aminolevulinate <=> Porphobilinogen. 2 5-Aminolevulinate <=> Porphobilinogen + 2 H2O (R00036, EC 4.2.1.24). Catalysed by porphobilinogen synthase: BZ17_2321.
5) Porphobilinogen <=> Hydroxymethylbilane. 4 Porphobilinogen + H2O <=> Hydroxymethylbilane + 4 Ammonia (R00084, EC 2.5.1.61). Catalysed by hydroxymethylbilane synthase: hemC (BZ17_2400).
6) Hydroxymethylbilane <=> Uroporphyrinogen III. Hydroxymethylbilane <=> Uroporphyrinogen III + H2O (R03165, EC 4.2.1.75). Catalysed by uroporphyrinogen-III synthase: BZ17_2401.
7) Uroporphyrinogen III <=> Coproporphyrinogen III. Uroporphyrinogen III <=> Coproporphyrinogen III + 4 CO2 (R03197, EC 4.1.1.37). Catalysed by uroporphyrinogen decarboxylase: hemE (BZ17_2279).
8) Coproporphyrinogen III <=> Protoporphyrinogen IX. Coproporphyrinogen III + Oxygen <=> Protoporphyrinogen IX + 2 CO2 + 2 H2O (R03220, EC 1.3.3.3). Catalysed by coproporphyrinogen III oxidase: BZ17_3876. Alternatively: Coproporphyrinogen III + 2 S-Adenosyl-L-methionine <=> Protoporphyrinogen IX + 2 CO2 + 2 L-Methionine + 2 5'-Deoxyadenosine (R06895, EC 1.3.98.3). Catalysed by oxygen-independent coproporphyrinogen III oxidase: hemN (BZ17_2574).
9) Protoporphyrinogen IX <=> Protoporphyrin. Protoporphyrinogen IX + 3 Quinone <=> Protoporphyrin + 3 Hydroquinone (R09489, EC 1.3.5.3). Catalysed by menaquinone-dependent protoporphyrinogen oxidase: BZ17_2312.
10) Protoporphyrin <=> Heme. Protoporphyrin + Fe2+ <=> Heme + 2 H+ (R00310, EC 4.98.1.1). Catalysed by protoporphyrin/coproporphyrin ferrochelatase: hemH (BZ17_1551).

Histidine biosynthesis, PRPP => histidine (module M00026, complete in this genome)
1) 5-Phospho-alpha-D-ribose 1-diphosphate <=> 1-(5-Phospho-D-ribosyl)-ATP. 1-(5-Phospho-D-ribosyl)-ATP + Diphosphate <=> ATP + 5-Phospho-alpha-D-ribose 1-diphosphate (R01071, EC 2.4.2.17). Catalysed by ATP phosphoribosyltransferase: hisG (BZ17_953).
2) 1-(5-Phospho-D-ribosyl)-ATP <=> Phosphoribosyl-AMP. 1-(5-Phospho-D-ribosyl)-ATP + H2O <=> Phosphoribosyl-AMP + Diphosphate (R04035, EC 3.6.1.31). Catalysed by phosphoribosyl-AMP cyclohydrolase / phosphoribosyl-ATP pyrophosphohydrolase: hisE (BZ17_960).
3) Phosphoribosyl-AMP <=> 5-(5-Phospho-D-ribosylaminoformimino)-1-(5-phosphoribosyl)-imidazole-4-carboxamide. Phosphoribosyl-AMP + H2O <=> 5-(5-Phospho-D-ribosylaminoformimino)-1-(5-phosphoribosyl)-imidazole-4-carboxamide (R04037, EC 3.5.4.19). Catalysed by phosphoribosyl-AMP cyclohydrolase / phosphoribosyl-ATP pyrophosphohydrolase: hisE.
4) 5-(5-Phospho-D-ribosylaminoformimino)-1-(5-phosphoribosyl)-imidazole-4-carboxamide <=> N-(5'-Phospho-D-1'-ribulosylformimino)-5-amino-1-(5''-phospho-D-ribosyl)-4-imidazolecarboxamide (R04640, EC 5.3.1.16). Catalysed by phosphoribosylformimino-5-aminoimidazole carboxamide ribotide isomerase: hisA (BZ17_958).
5) N-(5'-Phospho-D-1'-ribulosylformimino)-5-amino-1-(5''-phospho-D-ribosyl)-4-imidazolecarboxamide <=> D-erythro-1-(Imidazol-4-yl)glycerol 3-phosphate. N-(5'-Phospho-D-1'-ribulosylformimino)-5-amino-1-(5''-phospho-D-ribosyl)-4-imidazolecarboxamide + L-Glutamine <=> D-erythro-1-(Imidazol-4-yl)glycerol 3-phosphate + 1-(5'-Phosphoribosyl)-5-amino-4-imidazolecarboxamide + L-Glutamate (R04558, EC 4.3.2.10). Catalysed by imidazole glycerol-phosphate synthase subunit HisF: hisF (BZ17_959); imidazole glycerol-phosphate synthase subunit HisH: hisH (BZ17_957).
6) D-erythro-1-(Imidazol-4-yl)glycerol 3-phosphate <=> 3-(Imidazol-4-yl)-2-oxopropyl phosphate. D-erythro-1-(Imidazol-4-yl)glycerol 3-phosphate <=> 3-(Imidazol-4-yl)-2-oxopropyl phosphate + H2O (R03457, EC 4.2.1.19). Catalysed by imidazoleglycerol-phosphate dehydratase / histidinol-phosphatase: hisB (BZ17_956).
7) 3-(Imidazol-4-yl)-2-oxopropyl phosphate <=> L-Histidinol phosphate. L-Histidinol phosphate + 2-Oxoglutarate <=> 3-(Imidazol-4-yl)-2-oxopropyl phosphate + L-Glutamate (R03243, EC 2.6.1.9). Catalysed by histidinol-phosphate aminotransferase: hisC (BZ17_955).
8) L-Histidinol phosphate <=> L-Histidinol. L-Histidinol phosphate + H2O <=> L-Histidinol + Orthophosphate (R03013, EC 3.1.3.15). Catalysed by imidazoleglycerol-phosphate dehydratase / histidinol-phosphatase: hisB; histidinol-phosphatase: BZ17_1174.
9) L-Histidinol <=> L-Histidinal. L-Histidinol + NAD+ <=> L-Histidinal + NADH + H+ (R03012, EC 1.1.1.23). Catalysed by histidinol dehydrogenase: hisD (BZ17_954).
10) L-Histidinal <=> L-Histidine. L-Histidinal + H2O + NAD+ <=> L-Histidine + NADH + H+ (R01163, EC 1.1.1.23). Catalysed by histidinol dehydrogenase: hisD.

KDO2-lipid A biosynthesis, Raetz pathway, LpxL-LpxM type (module M00060, complete in this genome)
1) UDP-N-acetyl-alpha-D-glucosamine <=> UDP-3-O-(3-hydroxytetradecanoyl)-N-acetylglucosamine. (3R)-3-Hydroxytetradecanoyl-[acyl-carrier protein] + UDP-N-acetyl-alpha-D-glucosamine <=> Acyl-carrier protein + UDP-3-O-(3-hydroxytetradecanoyl)-N-acetylglucosamine (R04567, EC 2.3.1.129). Catalysed by UDP-N-acetylglucosamine acyltransferase: lpxA (BZ17_3630).
2) UDP-3-O-(3-hydroxytetradecanoyl)-N-acetylglucosamine <=> UDP-3-O-(3-hydroxytetradecanoyl)-D-glucosamine. UDP-3-O-(3-hydroxytetradecanoyl)-N-acetylglucosamine + H2O <=> UDP-3-O-(3-hydroxytetradecanoyl)-D-glucosamine + Acetate (R04587, EC 3.5.1.108). Catalysed by UDP-3-O-[3-hydroxymyristoyl] N-acetylglucosamine deacetylase: lpxC (BZ17_1861).
3) UDP-3-O-(3-hydroxytetradecanoyl)-D-glucosamine <=> UDP-2,3-bis(3-hydroxytetradecanoyl)glucosamine. UDP-3-O-(3-hydroxytetradecanoyl)-D-glucosamine + (3R)-3-Hydroxytetradecanoyl-[acyl-carrier protein] <=> UDP-2,3-bis(3-hydroxytetradecanoyl)glucosamine + Acyl-carrier protein (R04550, EC 2.3.1.191). Catalysed by UDP-3-O-[3-hydroxymyristoyl] glucosamine N-acyltransferase: lpxD (BZ17_3628).
4) UDP-2,3-bis(3-hydroxytetradecanoyl)glucosamine <=> Lipid X. UDP-2,3-bis(3-hydroxytetradecanoyl)glucosamine + H2O <=> UMP + Lipid X (R04549, EC 3.6.1.54). Catalysed by UDP-2,3-diacylglucosamine hydrolase: lpxH (BZ17_1513).
5) UDP-2,3-bis(3-hydroxytetradecanoyl)glucosamine + Lipid X <=> Lipid A disaccharide. UDP-2,3-bis(3-hydroxytetradecanoyl)glucosamine + Lipid X <=> UDP + Lipid A disaccharide (R04606, EC 2.4.1.182). Catalysed by lipid-A-disaccharide synthase: lpxB (BZ17_3631).
6) Lipid A disaccharide <=> 2,3,2'3'-Tetrakis(3-hydroxytetradecanoyl)-D-glucosaminyl-1,6-beta-D-glucosamine 1,4'-bisphosphate. ATP + Lipid A disaccharide <=> ADP + 2,3,2'3'-Tetrakis(3-hydroxytetradecanoyl)-D-glucosaminyl-1,6-beta-D-glucosamine 1,4'-bisphosphate (R04657, EC 2.7.1.130). Catalysed by tetraacyldisaccharide 4'-kinase: lpxK (BZ17_1096).
7) 2,3,2'3'-Tetrakis(3-hydroxytetradecanoyl)-D-glucosaminyl-1,6-beta-D-glucosamine 1,4'-bisphosphate <=> 3-Deoxy-D-manno-octulosonyl-lipid IV(A). 2,3,2'3'-Tetrakis(3-hydroxytetradecanoyl)-D-glucosaminyl-1,6-beta-D-glucosamine 1,4'-bisphosphate + CMP-3-deoxy-D-manno-octulosonate <=> 3-Deoxy-D-manno-octulosonyl-lipid IV(A) + CMP (R04658, EC 2.4.99.12). Catalysed by 3-deoxy-D-manno-octulosonic-acid transferase: BZ17_2543.
8) 3-Deoxy-D-manno-octulosonyl-lipid IV(A) <=> KDO2-lipid IVA. 3-Deoxy-D-manno-octulosonyl-lipid IV(A) + CMP-3-deoxy-D-manno-octulosonate <=> KDO2-lipid IVA + CMP (R05074, EC 2.4.99.13). Catalysed by 3-deoxy-D-manno-octulosonic-acid transferase: BZ17_2543.
9) KDO2-lipid IVA <=> Lauroyl-KDO2-lipid IV(A). Dodecanoyl-[acyl-carrier protein] + KDO2-lipid IVA <=> Lauroyl-KDO2-lipid IV(A) + Acyl-carrier protein (R05146, EC 2.3.1.241). Catalysed by Kdo2-lipid IVA lauroyltransferase/acyltransferase: lpxL (BZ17_4147).
10) Lauroyl-KDO2-lipid IV(A) <=> KDO2-lipid A. Tetradecanoyl-[acp] + Lauroyl-KDO2-lipid IV(A) <=> KDO2-lipid A + Acyl-carrier protein (R05075, EC 2.3.1.243). Catalysed by lauroyl-Kdo2-lipid IVA myristoyltransferase: msbB (BZ17_419).

Glycolysis (Embden-Meyerhof pathway), glucose => pyruvate (module M00001, complete in this genome)
1) alpha-D-Glucose <=> alpha-D-Glucose 6-phosphate. ATP + alpha-D-Glucose <=> ADP + alpha-D-Glucose 6-phosphate (R01786, EC 2.7.1.2). Catalysed by glucokinase: glk (BZ17_3937).
2) alpha-D-Glucose 6-phosphate <=> D-Fructose 6-phosphate. Reaction R13199 (pgi), as in step 9 of module M00004.
3) D-Fructose 6-phosphate <=> D-Fructose 1,6-bisphosphate. ATP + D-Fructose 6-phosphate <=> ADP + D-Fructose 1,6-bisphosphate (R00756, EC 2.7.1.11). Catalysed by 6-phosphofructokinase 1: pfkA (BZ17_2522).
4) D-Fructose 1,6-bisphosphate <=> Glycerone phosphate + D-Glyceraldehyde 3-phosphate (R01068, EC 4.1.2.13). Catalysed by fructose-bisphosphate aldolase, class II: BZ17_2782, fbaA (BZ17_3416).
5) Glycerone phosphate <=> D-Glyceraldehyde 3-phosphate. D-Glyceraldehyde 3-phosphate <=> Glycerone phosphate (R01015, EC 5.3.1.1). Catalysed by triosephosphate isomerase (TIM): tpiA (BZ17_2514).
6) D-Glyceraldehyde 3-phosphate <=> 3-Phospho-D-glyceroyl phosphate. D-Glyceraldehyde 3-phosphate + Orthophosphate + NAD+ <=> 3-Phospho-D-glyceroyl phosphate + NADH + H+ (R01061, EC 1.2.1.12). Catalysed by glyceraldehyde 3-phosphate dehydrogenase (phosphorylating): gap (BZ17_381).
7) 3-Phospho-D-glyceroyl phosphate <=> 3-Phospho-D-glycerate. ATP + 3-Phospho-D-glycerate <=> ADP + 3-Phospho-D-glyceroyl phosphate (R01512, EC 2.7.2.3). Catalysed by phosphoglycerate kinase: BZ17_3415.
8) 3-Phospho-D-glycerate <=> 2-Phospho-D-glycerate. 2-Phospho-D-glycerate <=> 3-Phospho-D-glycerate (R01518, EC 5.4.2.11, 5.4.2.12). Catalysed by 2,3-bisphosphoglycerate-dependent phosphoglycerate mutase: gpmA (BZ17_1363); 2,3-bisphosphoglycerate-independent phosphoglycerate mutase: gpmI (BZ17_2535); 2,3-bisphosphoglycerate-dependent phosphoglycerate mutase: BZ17_1960.
9) 2-Phospho-D-glycerate <=> Phosphoenolpyruvate. 2-Phospho-D-glycerate <=> Phosphoenolpyruvate + H2O (R00658, EC 4.2.1.11). Catalysed by enolase 1/2/3: eno (BZ17_1801).
10) Phosphoenolpyruvate <=> Pyruvate. ATP + Pyruvate <=> ADP + Phosphoenolpyruvate (R00200, EC 2.7.1.40). Catalysed by pyruvate kinase: pyk (BZ17_148), pyk (BZ17_418).

Lysine biosynthesis, succinyl-DAP pathway, aspartate => lysine (module M00016, complete in this genome)
1) L-Aspartate <=> 4-Phospho-L-aspartate. ATP + L-Aspartate <=> ADP + 4-Phospho-L-aspartate (R00480, EC 2.7.2.4). Catalysed by aspartate kinase: BZ17_2948; bifunctional aspartokinase / homoserine dehydrogenase 1: BZ17_1955; bifunctional aspartokinase / homoserine dehydrogenase 2: BZ17_2490.
2) 4-Phospho-L-aspartate <=> L-Aspartate 4-semialdehyde. L-Aspartate 4-semialdehyde + Orthophosphate + NADP+ <=> 4-Phospho-L-aspartate + NADPH + H+ (R02291, EC 1.2.1.11). Catalysed by aspartate-semialdehyde dehydrogenase: asd (BZ17_2795).
3) L-Aspartate 4-semialdehyde <=> (2S,4S)-4-Hydroxy-2,3,4,5-tetrahydrodipicolinate. L-Aspartate 4-semialdehyde + Pyruvate <=> (2S,4S)-4-Hydroxy-2,3,4,5-tetrahydrodipicolinate + H2O (R10147, EC 4.3.3.7). Catalysed by 4-hydroxy-tetrahydrodipicolinate synthase: dapA (BZ17_3847).
4) (2S,4S)-4-Hydroxy-2,3,4,5-tetrahydrodipicolinate <=> 2,3,4,5-Tetrahydrodipicolinate. 2,3,4,5-Tetrahydrodipicolinate + NAD+ + H2O <=> (2S,4S)-4-Hydroxy-2,3,4,5-tetrahydrodipicolinate + NADH + H+ (R04198, EC 1.17.1.8). Catalysed by 4-hydroxy-tetrahydrodipicolinate reductase: dapB (BZ17_1934). Alternatively: 2,3,4,5-Tetrahydrodipicolinate + NADP+ + H2O <=> (2S,4S)-4-Hydroxy-2,3,4,5-tetrahydrodipicolinate + NADPH + H+ (R04199, EC 1.17.1.8). Catalysed by 4-hydroxy-tetrahydrodipicolinate reductase: dapB.
5) 2,3,4,5-Tetrahydrodipicolinate <=> N-Succinyl-2-L-amino-6-oxoheptanedioate. Succinyl-CoA + 2,3,4,5-Tetrahydrodipicolinate + H2O <=> CoA + N-Succinyl-2-L-amino-6-oxoheptanedioate (R04365, EC 2.3.1.117). Catalysed by 2,3,4,5-tetrahydropyridine-2,6-dicarboxylate N-succinyltransferase: dapD (BZ17_3615).
6) N-Succinyl-2-L-amino-6-oxoheptanedioate <=> N-Succinyl-LL-2,6-diaminoheptanedioate. N-Succinyl-LL-2,6-diaminoheptanedioate + 2-Oxoglutarate <=> N-Succinyl-2-L-amino-6-oxoheptanedioate + L-Glutamate (R04475, EC 2.6.1.17). Catalysed by acetylornithine/N-succinyldiaminopimelate aminotransferase: astC (BZ17_2856).
7) N-Succinyl-LL-2,6-diaminoheptanedioate <=> LL-2,6-Diaminoheptanedioate. N-Succinyl-LL-2,6-diaminoheptanedioate + H2O <=> Succinate + LL-2,6-Diaminoheptanedioate (R02734, EC 3.5.1.18). Catalysed by succinyl-diaminopimelate desuccinylase: dapE (BZ17_3855).
8) LL-2,6-Diaminoheptanedioate <=> meso-2,6-Diaminoheptanedioate (R02735, EC 5.1.1.7). Catalysed by diaminopimelate epimerase: dapF (BZ17_2393).
9) meso-2,6-Diaminoheptanedioate <=> L-Lysine. meso-2,6-Diaminoheptanedioate <=> L-Lysine + CO2 (R00451, EC 4.1.1.20). Catalysed by diaminopimelate decarboxylase: lysA (BZ17_3573), BZ17_582.

Methionine biosynthesis, aspartate => homoserine => methionine (module M00017, complete in this genome)
1) L-Aspartate <=> 4-Phospho-L-aspartate. Reaction R00480 (BZ17_2948, BZ17_1955, BZ17_2490), as in step 1 of module M00016.
2) 4-Phospho-L-aspartate <=> L-Aspartate 4-semialdehyde. Reaction R02291 (asd), as in step 2 of module M00016.
3) L-Aspartate 4-semialdehyde <=> L-Homoserine. L-Homoserine + NAD+ <=> L-Aspartate 4-semialdehyde + NADH + H+ (R01773, EC 1.1.1.3). Catalysed by bifunctional aspartokinase / homoserine dehydrogenase 1: BZ17_1955; bifunctional aspartokinase / homoserine dehydrogenase 2: BZ17_2490. Alternatively: L-Homoserine + NADP+ <=> L-Aspartate 4-semialdehyde + NADPH + H+ (R01775, EC 1.1.1.3). Catalysed by bifunctional aspartokinase / homoserine dehydrogenase 1: BZ17_1955; bifunctional aspartokinase / homoserine dehydrogenase 2: BZ17_2490.
4) L-Homoserine <=> O-Succinyl-L-homoserine. Succinyl-CoA + L-Homoserine <=> CoA + O-Succinyl-L-homoserine (R01777, EC 2.3.1.46). Catalysed by homoserine O-succinyltransferase/O-acetyltransferase: metA (BZ17_2939).
5) O-Succinyl-L-homoserine <=> L-Cystathionine. O-Succinyl-L-homoserine + L-Cysteine <=> L-Cystathionine + Succinate (R03260, EC 2.5.1.48). Catalysed by cystathionine gamma-synthase: metB (BZ17_2491).
6) From the product of step 3: L-Homoserine <=> O-Phospho-L-homoserine. ATP + L-Homoserine <=> ADP + O-Phospho-L-homoserine (R01771, EC 2.7.1.39). Catalysed by homoserine kinase: thrB (BZ17_1954).
7) O-Phospho-L-homoserine <=> L-Cystathionine. Reaction R13363. No gene is listed for this step.
8) L-Cystathionine <=> L-Homocysteine. L-Cystathionine + H2O <=> L-Homocysteine + Ammonia + Pyruvate (R01286, EC 4.4.1.13). Catalysed by cysteine-S-conjugate beta-lyase: metC (BZ17_2233), metC (BZ17_3225); cysteine-S-conjugate beta-lyase: BZ17_260, BZ17_3904.
9) L-Homocysteine <=> L-Methionine. 5-Methyltetrahydrofolate + L-Homocysteine <=> Tetrahydrofolate + L-Methionine (R00946, EC 2.1.1.13). Catalysed by 5-methyltetrahydrofolate--homocysteine methyltransferase: metH (BZ17_2944). Alternatively: 5-Methyltetrahydropteroyltri-L-glutamate + L-Homocysteine <=> Tetrahydropteroyltri-L-glutamate + L-Methionine (R04405, EC 2.1.1.14). Catalysed by 5-methyltetrahydropteroyltriglutamate--homocysteine methyltransferase: metE (BZ17_2335).

Riboflavin biosynthesis, plants and bacteria, GTP => riboflavin/FMN/FAD (module M00125, complete in this genome)
1) GTP <=> 2,5-Diamino-6-(5-phospho-D-ribosylamino)pyrimidin-4(3H)-one. GTP + 4 H2O <=> Formate + 2,5-Diamino-6-(5-phospho-D-ribosylamino)pyrimidin-4(3H)-one + 2 Orthophosphate (R00425, EC 3.5.4.25). Catalysed by GTP cyclohydrolase II: ribA (BZ17_319).
2) 2,5-Diamino-6-(5-phospho-D-ribosylamino)pyrimidin-4(3H)-one <=> 5-Amino-6-(5'-phosphoribosylamino)uracil. 2,5-Diamino-6-(5-phospho-D-ribosylamino)pyrimidin-4(3H)-one + H2O <=> 5-Amino-6-(5'-phosphoribosylamino)uracil + Ammonia (R03459, EC 3.5.4.26). Catalysed by diaminohydroxyphosphoribosylaminopyrimidine deaminase / 5-amino-6-(5-phosphoribosylamino)uracil reductase: ribD (BZ17_1612).
3) 5-Amino-6-(5'-phosphoribosylamino)uracil <=> 5-Amino-6-(5'-phospho-D-ribitylamino)uracil. 5-Amino-6-(5'-phospho-D-ribitylamino)uracil + NADP+ <=> 5-Amino-6-(5'-phosphoribosylamino)uracil + NADPH + H+ (R03458, EC 1.1.1.193). Catalysed by diaminohydroxyphosphoribosylaminopyrimidine deaminase / 5-amino-6-(5-phosphoribosylamino)uracil reductase: ribD.
4) 5-Amino-6-(5'-phospho-D-ribitylamino)uracil <=> 5-Amino-6-(1-D-ribitylamino)uracil. 5-Amino-6-(5'-phospho-D-ribitylamino)uracil + H2O <=> 5-Amino-6-(1-D-ribitylamino)uracil + Orthophosphate (R07280, EC 3.1.3.104). Catalysed by FMN hydrolase / 5-amino-6-(5-phospho-D-ribitylamino)uracil phosphatase: BZ17_2390.
5) New starting compound: D-Ribulose 5-phosphate <=> L-3,4-Dihydroxybutan-2-one 4-phosphate. D-Ribulose 5-phosphate <=> L-3,4-Dihydroxybutan-2-one 4-phosphate + Formate (R07281, EC 4.1.99.12). Catalysed by 3,4-dihydroxy 2-butanone 4-phosphate synthase: ribB (BZ17_3204).
6) 5-Amino-6-(1-D-ribitylamino)uracil + L-3,4-Dihydroxybutan-2-one 4-phosphate <=> 6,7-Dimethyl-8-(D-ribityl)lumazine. 5-Amino-6-(1-D-ribitylamino)uracil + L-3,4-Dihydroxybutan-2-one 4-phosphate <=> 6,7-Dimethyl-8-(D-ribityl)lumazine + 2 H2O + Orthophosphate (R04457, EC 2.5.1.78). Catalysed by 6,7-dimethyl-8-ribityllumazine synthase: ribH (BZ17_1611).
7) 6,7-Dimethyl-8-(D-ribityl)lumazine <=> Riboflavin. 2 6,7-Dimethyl-8-(D-ribityl)lumazine <=> Riboflavin + 5-Amino-6-(1-D-ribitylamino)uracil (R00066, EC 2.5.1.9). Catalysed by riboflavin synthase: ribE (BZ17_154).
8) Riboflavin <=> FMN. ATP + Riboflavin <=> ADP + FMN (R00549, EC 2.7.1.26). Catalysed by riboflavin kinase / FMN adenylyltransferase: ribF (BZ17_1940).
9) FMN <=> FAD. ATP + FMN <=> Diphosphate + FAD (R00161, EC 2.7.7.2). Catalysed by riboflavin kinase / FMN adenylyltransferase: ribF.

Menaquinone biosynthesis, chorismate (+ polyprenyl-PP) => menaquinol (module M00116, complete in this genome)
1) Chorismate <=> Isochorismate (R01717, EC 5.4.4.2). Catalysed by menaquinone-specific isochorismate synthase: menF (BZ17_4077).
2) Isochorismate <=> 2-Succinyl-5-enolpyruvyl-6-hydroxy-3-cyclohexene-1-carboxylate. Isochorismate + 2-Oxoglutarate <=> 2-Succinyl-5-enolpyruvyl-6-hydroxy-3-cyclohexene-1-carboxylate + CO2 (R08165, EC 2.2.1.9). Catalysed by 2-succinyl-5-enolpyruvyl-6-hydroxy-3-cyclohexene-1-carboxylate synthase: menD (BZ17_4078).
3) 2-Succinyl-5-enolpyruvyl-6-hydroxy-3-cyclohexene-1-carboxylate <=> (1R,6R)-6-Hydroxy-2-succinylcyclohexa-2,4-diene-1-carboxylate. 2-Succinyl-5-enolpyruvyl-6-hydroxy-3-cyclohexene-1-carboxylate <=> (1R,6R)-6-Hydroxy-2-succinylcyclohexa-2,4-diene-1-carboxylate + Pyruvate (R08166, EC 4.2.99.20). Catalysed by 2-succinyl-6-hydroxy-2,4-cyclohexadiene-1-carboxylate synthase: menH (BZ17_4079).
4) (1R,6R)-6-Hydroxy-2-succinylcyclohexa-2,4-diene-1-carboxylate <=> 2-Succinylbenzoate. 2-Succinylbenzoate + H2O <=> (1R,6R)-6-Hydroxy-2-succinylcyclohexa-2,4-diene-1-carboxylate (R04031, EC 4.2.1.113). Catalysed by o-succinylbenzoate synthase: menC (BZ17_4081).
5) 2-Succinylbenzoate <=> 2-Succinylbenzoyl-CoA. ATP + 2-Succinylbenzoate + CoA <=> AMP + Diphosphate + 2-Succinylbenzoyl-CoA (R04030, EC 6.2.1.26). Catalysed by o-succinylbenzoate---CoA ligase: menE (BZ17_4082).
6) 2-Succinylbenzoyl-CoA <=> 1,4-Dihydroxy-2-naphthoyl-CoA. 2-Succinylbenzoyl-CoA <=> 1,4-Dihydroxy-2-naphthoyl-CoA + H2O (R07263, EC 4.1.3.36). Catalysed by naphthoate synthase: menB (BZ17_4080).
7) 1,4-Dihydroxy-2-naphthoyl-CoA <=> 1,4-Dihydroxy-2-naphthoate. 1,4-Dihydroxy-2-naphthoyl-CoA + H2O <=> 1,4-Dihydroxy-2-naphthoate + CoA (R07262, EC 3.1.2.28). Catalysed by 1,4-dihydroxy-2-naphthoyl-CoA hydrolase: ydiI (BZ17_139).
8) 1,4-Dihydroxy-2-naphthoate + all-trans-Polyprenyl diphosphate <=> Demethylmenaquinol. all-trans-Polyprenyl diphosphate + 1,4-Dihydroxy-2-naphthoate <=> Demethylmenaquinol + Diphosphate + CO2 (R10757, EC 2.5.1.74). Catalysed by 1,4-dihydroxy-2-naphthoate polyprenyltransferase: menA (BZ17_2501).
9) Demethylmenaquinol <=> Menaquinol. Demethylmenaquinol + S-Adenosyl-L-methionine <=> Menaquinol + S-Adenosyl-L-homocysteine (R09736, EC 2.1.1.163). Catalysed by demethylmenaquinone methyltransferase / 2-methoxy-6-polyprenyl-1,4-benzoquinol methylase: ubiE (BZ17_2328).

Ubiquinone biosynthesis, prokaryotes, chorismate (+ polyprenyl-PP) => ubiquinol (module M00117, complete in this genome)
1) Chorismate <=> 4-Hydroxybenzoate. 4-Hydroxybenzoate + Pyruvate <=> Chorismate (R01302, EC 4.1.3.40). Catalysed by chorismate lyase: BZ17_2204.
2) 4-Hydroxybenzoate + all-trans-Polyprenyl diphosphate <=> 4-Hydroxy-3-polyprenylbenzoate. all-trans-Polyprenyl diphosphate + 4-Hydroxybenzoate <=> 4-Hydroxy-3-polyprenylbenzoate + Diphosphate (R05000, EC 2.5.1.39). Catalysed by 4-hydroxybenzoate polyprenyltransferase: ubiA (BZ17_2203).
3) 4-Hydroxy-3-polyprenylbenzoate <=> 2-Polyprenylphenol. 2-Polyprenylphenol + CO2 <=> 4-Hydroxy-3-polyprenylbenzoate (R04985, EC 4.1.1.98). Catalysed by 4-hydroxy-3-polyprenylbenzoate decarboxylase: BZ17_2319; flavin prenyltransferase: BZ17_4028.
4) 2-Polyprenylphenol <=> 2-Polyprenyl-6-hydroxyphenol. 2-Polyprenylphenol + NADPH + H+ + Oxygen <=> 2-Polyprenyl-6-hydroxyphenol + NADP+ + H2O (R08768, EC 1.14.13.240). Catalysed by 2-polyprenylphenol 6-hydroxylase: BZ17_3428.
5) 2-Polyprenyl-6-hydroxyphenol <=> 2-Polyprenyl-6-methoxyphenol. 2-Polyprenyl-6-hydroxyphenol + S-Adenosyl-L-methionine <=> 2-Polyprenyl-6-methoxyphenol + S-Adenosyl-L-homocysteine (R08769, EC 2.1.1.222). Catalysed by 2-polyprenyl-6-hydroxyphenyl methylase / 3-demethylubiquinone-9 3-methyltransferase: ubiG (BZ17_1272).
6) 2-Polyprenyl-6-methoxyphenol <=> 2-Methoxy-6-all-trans-polyprenyl-1,4-benzoquinol. 2-Polyprenyl-6-methoxyphenol + Oxygen <=> 2-Methoxy-6-all-trans-polyprenyl-1,4-benzoquinol + H2O (R12658, EC 1.14.13.-). Catalysed by 2-octaprenyl-6-methoxyphenol hydroxylase: ubiH (BZ17_3427).
